Metabolic pathways - Listeria ivanovii subsp. ivanovii PAM 55 (part 2 of 5)
KEGG pathway liv01100
Organism: Listeria ivanovii subsp. ivanovii PAM 55 (Prokaryotes > Bacteria > Bacilli > Listeria)
Derived from the reference map by orthology, which does not show that the pathway is active here.

Menaquinone biosynthesis, chorismate (+ polyprenyl-PP) => menaquinol (module M00116, complete in this genome)
3. 2-Succinyl-5-enolpyruvyl-6-hydroxy-3-cyclohexene-1-carboxylate <=> (1R,6R)-6-Hydroxy-2-succinylcyclohexa-2,4-diene-1-carboxylate. 2-Succinyl-5-enolpyruvyl-6-hydroxy-3-cyclohexene-1-carboxylate <=> (1R,6R)-6-Hydroxy-2-succinylcyclohexa-2,4-diene-1-carboxylate + Pyruvate (R08166, EC 4.2.99.20). Catalysed by 2-succinyl-6-hydroxy-2,4-cyclohexadiene-1-carboxylate synthase: LIV_1649.
4. (1R,6R)-6-Hydroxy-2-succinylcyclohexa-2,4-diene-1-carboxylate <=> 2-Succinylbenzoate. 2-Succinylbenzoate + H2O <=> (1R,6R)-6-Hydroxy-2-succinylcyclohexa-2,4-diene-1-carboxylate (R04031, EC 4.2.1.113). Catalysed by o-succinylbenzoate synthase: LIV_2430.
5. 2-Succinylbenzoate <=> 2-Succinylbenzoyl-CoA. ATP + 2-Succinylbenzoate + CoA <=> AMP + Diphosphate + 2-Succinylbenzoyl-CoA (R04030, EC 6.2.1.26). Catalysed by o-succinylbenzoate---CoA ligase: menE (LIV_1647).
6. 2-Succinylbenzoyl-CoA <=> 1,4-Dihydroxy-2-naphthoyl-CoA. 2-Succinylbenzoyl-CoA <=> 1,4-Dihydroxy-2-naphthoyl-CoA + H2O (R07263, EC 4.1.3.36). Catalysed by naphthoate synthase: menB (LIV_1648).
7. 1,4-Dihydroxy-2-naphthoyl-CoA <=> 1,4-Dihydroxy-2-naphthoate. 1,4-Dihydroxy-2-naphthoyl-CoA + H2O <=> 1,4-Dihydroxy-2-naphthoate + CoA (R07262, EC 3.1.2.28). Catalysed by 1,4-dihydroxy-2-naphthoyl-CoA hydrolase: LIV_2295.
8. 1,4-Dihydroxy-2-naphthoate + all-trans-Polyprenyl diphosphate <=> Demethylmenaquinol. all-trans-Polyprenyl diphosphate + 1,4-Dihydroxy-2-naphthoate <=> Demethylmenaquinol + Diphosphate + CO2 (R10757, EC 2.5.1.74). Catalysed by 1,4-dihydroxy-2-naphthoate polyprenyltransferase: LIV_1652.
9. Demethylmenaquinol <=> Menaquinol. Demethylmenaquinol + S-Adenosyl-L-methionine <=> Menaquinol + S-Adenosyl-L-homocysteine (R09736, EC 2.1.1.163). Catalysed by demethylmenaquinone methyltransferase / 2-methoxy-6-polyprenyl-1,4-benzoquinol methylase: menH (LIV_1911).

Heme biosynthesis, bacteria, glutamyl-tRNA => coproporphyrin III => heme (module M00926, complete in this genome)
1. L-Glutamyl-tRNA(Glu) <=> (S)-4-Amino-5-oxopentanoate. L-Glutamyl-tRNA(Glu) + NADPH + H+ <=> (S)-4-Amino-5-oxopentanoate + tRNA(Glu) + NADP+ (R04109, EC 1.2.1.70). Catalysed by glutamyl-tRNA reductase: hemA (LIV_1513).
2. (S)-4-Amino-5-oxopentanoate <=> 5-Aminolevulinate. 5-Aminolevulinate <=> (S)-4-Amino-5-oxopentanoate (R02272, EC 5.4.3.8). Catalysed by glutamate-1-semialdehyde 2,1-aminomutase: hemL (LIV_1509), gsaB (LIV_1660).
3. 5-Aminolevulinate <=> Porphobilinogen. 2 5-Aminolevulinate <=> Porphobilinogen + 2 H2O (R00036, EC 4.2.1.24). Catalysed by porphobilinogen synthase: hemB (LIV_1510).
4. Porphobilinogen <=> Hydroxymethylbilane. 4 Porphobilinogen + H2O <=> Hydroxymethylbilane + 4 Ammonia (R00084, EC 2.5.1.61). Catalysed by hydroxymethylbilane synthase: hemC (LIV_1512).
5. Hydroxymethylbilane <=> Uroporphyrinogen III. Hydroxymethylbilane <=> Uroporphyrinogen III + H2O (R03165, EC 4.2.1.75). Catalysed by uroporphyrinogen-III synthase: LIV_1511; uroporphyrinogen III methyltransferase / synthase: LIV_1132.
6. Uroporphyrinogen III <=> Coproporphyrinogen III. Uroporphyrinogen III <=> Coproporphyrinogen III + 4 CO2 (R03197, EC 4.1.1.37). Catalysed by uroporphyrinogen decarboxylase: hemE (LIV_2199).
7. Coproporphyrinogen III <=> Coproporphyrin III. Coproporphyrinogen III + 3 Oxygen <=> Coproporphyrin III + 3 Hydrogen peroxide (R04178, EC 1.3.3.15). Catalysed by protoporphyrinogen/coproporphyrinogen III oxidase: LIV_0826.
8. Coproporphyrin III <=> Fe-coproporphyrin III. Fe-coproporphyrin III + 2 H+ <=> Coproporphyrin III + Fe2+ (R11329, EC 4.99.1.9). Catalysed by protoporphyrin/coproporphyrin ferrochelatase: hemH (LIV_2198).
9. Fe-coproporphyrin III <=> Heme. Fe-coproporphyrin III + 2 Hydrogen peroxide <=> Heme + 2 CO2 + 4 H2O (R11522, EC 1.3.98.5). Catalysed by hydrogen peroxide-dependent heme synthase: LIV_2104.

Deoxyribonucleotide biosynthesis, ADP/GDP/CDP/UDP => dATP/dGTP/dCTP/dUTP (module M00053, complete in this genome)
1. ADP <=> dADP. dADP + Thioredoxin disulfide + H2O <=> Thioredoxin + ADP (R02017, EC 1.17.4.1). Catalysed by ribonucleoside-diphosphate reductase alpha chain: LIV_2145; ribonucleoside-diphosphate reductase beta chain: LIV_2144.
2. dADP <=> dATP. ATP + dADP <=> ADP + dATP (R01137, EC 2.7.4.6). Catalysed by nucleoside-diphosphate kinase: ndk (LIV_1909).
3. New starting compound: GDP <=> dGDP. dGDP + Thioredoxin disulfide + H2O <=> GDP + Thioredoxin (R02019, EC 1.17.4.1). Catalysed by ribonucleoside-diphosphate reductase alpha chain: LIV_2145; ribonucleoside-diphosphate reductase beta chain: LIV_2144.
4. dGDP <=> dGTP. ATP + dGDP <=> ADP + dGTP (R01857, EC 2.7.4.6). Catalysed by nucleoside-diphosphate kinase: ndk.
5. New starting compound: CDP <=> dCDP. dCDP + Thioredoxin disulfide + H2O <=> Thioredoxin + CDP (R02024, EC 1.17.4.1). Catalysed by ribonucleoside-diphosphate reductase alpha chain: LIV_2145; ribonucleoside-diphosphate reductase beta chain: LIV_2144.
6. dCDP <=> dCTP. ATP + dCDP <=> ADP + dCTP (R02326, EC 2.7.4.6). Catalysed by nucleoside-diphosphate kinase: ndk.
7. New starting compound: UDP <=> dUDP. dUDP + Thioredoxin disulfide + H2O <=> Thioredoxin + UDP (R02018, EC 1.17.4.1). Catalysed by ribonucleoside-diphosphate reductase alpha chain: LIV_2145; ribonucleoside-diphosphate reductase beta chain: LIV_2144.
8. dUDP <=> dUTP. ATP + dUDP <=> ADP + dUTP (R02331, EC 2.7.4.6). Catalysed by nucleoside-diphosphate kinase: ndk.

Shikimate pathway, phosphoenolpyruvate + erythrose-4P => chorismate (module M00022, complete in this genome)
1. Phosphoenolpyruvate + D-Erythrose 4-phosphate <=> 2-Dehydro-3-deoxy-D-arabino-heptonate 7-phosphate. Phosphoenolpyruvate + D-Erythrose 4-phosphate + H2O <=> 2-Dehydro-3-deoxy-D-arabino-heptonate 7-phosphate + Orthophosphate (R01826, EC 2.5.1.54). Catalysed by 3-deoxy-7-phosphoheptulonate synthase / chorismate mutase: aroA (LIV_1557).
2. 2-Dehydro-3-deoxy-D-arabino-heptonate 7-phosphate <=> 3-Dehydroquinate. 2-Dehydro-3-deoxy-D-arabino-heptonate 7-phosphate <=> 3-Dehydroquinate + Orthophosphate (R03083, EC 4.2.3.4). Catalysed by 3-dehydroquinate synthase: aroB (LIV_1907).
3. 3-Dehydroquinate <=> 3-Dehydroshikimate. 3-Dehydroquinate <=> 3-Dehydroshikimate + H2O (R03084, EC 4.2.1.10). Catalysed by 3-dehydroquinate dehydratase I: LIV_0397.
4. 3-Dehydroshikimate <=> Shikimate. Shikimate + NADP+ <=> 3-Dehydroshikimate + NADPH + H+ (R02413, EC 1.1.1.25). Catalysed by shikimate dehydrogenase: LIV_1446.
5. Shikimate <=> Shikimate 3-phosphate. ATP + Shikimate <=> ADP + Shikimate 3-phosphate (R02412, EC 2.7.1.71). Catalysed by shikimate kinase: LIV_1726.
6. Shikimate 3-phosphate <=> 5-O-(1-Carboxyvinyl)-3-phosphoshikimate. Phosphoenolpyruvate + Shikimate 3-phosphate <=> Orthophosphate + 5-O-(1-Carboxyvinyl)-3-phosphoshikimate (R03460, EC 2.5.1.19). Catalysed by 3-phosphoshikimate 1-carboxyvinyltransferase: aroE (LIV_1903).
7. 5-O-(1-Carboxyvinyl)-3-phosphoshikimate <=> Chorismate. 5-O-(1-Carboxyvinyl)-3-phosphoshikimate <=> Chorismate + Orthophosphate (R01714, EC 4.2.3.5). Catalysed by chorismate synthase: aroF (LIV_1908).

Citrate cycle, first carbon oxidation, oxaloacetate => 2-oxoglutarate (module M00010, complete in this genome)
1. Oxaloacetate + Acetyl-CoA <=> Citrate. Citrate + CoA <=> Acetyl-CoA + H2O + Oxaloacetate (R00351, EC 2.3.3.5). Catalysed by 2-methylcitrate synthase: citZ (LIV_1523).
2. Citrate <=> Isocitrate. Citrate <=> cis-Aconitate + H2O (R01325, EC 4.2.1.3). Catalysed by aconitate hydratase A / 2-methylisocitrate dehydratase: citB (LIV_1607). Then: Isocitrate <=> cis-Aconitate + H2O (R01900, EC 4.2.1.3). Catalysed by aconitate hydratase A / 2-methylisocitrate dehydratase: citB. Alternatively: Citrate <=> Isocitrate (R01324, EC 4.2.1.3). Catalysed by aconitate hydratase A / 2-methylisocitrate dehydratase: citB.
3. Isocitrate <=> 2-Oxoglutarate. Isocitrate + NADP+ <=> Oxalosuccinate + NADPH + H+ (R01899, EC 1.1.1.42). Catalysed by isocitrate dehydrogenase: citC (LIV_1522). Then: Oxalosuccinate <=> 2-Oxoglutarate + CO2 (R00268, EC 1.1.1.42). Catalysed by isocitrate dehydrogenase: citC. Alternatively: Isocitrate + NADP+ <=> 2-Oxoglutarate + CO2 + NADPH + H+ (R00267, EC 1.1.1.42). Catalysed by isocitrate dehydrogenase: citC.

UDP-MurNAc biosynthesis, Fru-6P => UDP-MurNAc (module M00995, complete in this genome)
1. D-Fructose 6-phosphate <=> D-Glucosamine 6-phosphate. L-Glutamine + D-Fructose 6-phosphate <=> L-Glutamate + D-Glucosamine 6-phosphate (R00768, EC 2.6.1.16). Catalysed by glutamine---fructose-6-phosphate transaminase (isomerizing): LIV_0669.
2. D-Glucosamine 6-phosphate <=> alpha-D-Glucosamine 1-phosphate. alpha-D-Glucosamine 1-phosphate <=> D-Glucosamine 6-phosphate (R02060, EC 5.4.2.10). Catalysed by phosphoglucosamine mutase: LIV_2109.
3. alpha-D-Glucosamine 1-phosphate <=> N-Acetyl-alpha-D-glucosamine 1-phosphate. Acetyl-CoA + alpha-D-Glucosamine 1-phosphate <=> CoA + N-Acetyl-alpha-D-glucosamine 1-phosphate (R05332, EC 2.3.1.157). Catalysed by bifunctional UDP-N-acetylglucosamine pyrophosphorylase / glucosamine-1-phosphate N-acetyltransferase: gcaD (LIV_0168).
4. N-Acetyl-alpha-D-glucosamine 1-phosphate <=> UDP-N-acetyl-alpha-D-glucosamine. UTP + N-Acetyl-alpha-D-glucosamine 1-phosphate <=> Diphosphate + UDP-N-acetyl-alpha-D-glucosamine (R00416, EC 2.7.7.23). Catalysed by bifunctional UDP-N-acetylglucosamine pyrophosphorylase / glucosamine-1-phosphate N-acetyltransferase: gcaD.
5. UDP-N-acetyl-alpha-D-glucosamine <=> UDP-N-acetyl-3-(1-carboxyvinyl)-D-glucosamine. Phosphoenolpyruvate + UDP-N-acetyl-alpha-D-glucosamine <=> UDP-N-acetyl-3-(1-carboxyvinyl)-D-glucosamine + Orthophosphate (R00660, EC 2.5.1.7). Catalysed by UDP-N-acetylglucosamine 1-carboxyvinyltransferase: murA (LIV_2436), murZ (LIV_2466).
6. UDP-N-acetyl-3-(1-carboxyvinyl)-D-glucosamine <=> UDP-N-acetylmuramate. UDP-N-acetylmuramate + NAD+ <=> UDP-N-acetyl-3-(1-carboxyvinyl)-D-glucosamine + NADH + H+ (R03191, EC 1.3.1.98). Catalysed by UDP-N-acetylmuramate dehydrogenase: LIV_1379. Alternatively: UDP-N-acetylmuramate + NADP+ <=> UDP-N-acetyl-3-(1-carboxyvinyl)-D-glucosamine + NADPH + H+ (R03192, EC 1.3.1.98). Catalysed by UDP-N-acetylmuramate dehydrogenase: LIV_1379.

Tryptophan biosynthesis, chorismate => tryptophan (module M00023, complete in this genome)
1. Chorismate <=> Anthranilate. Chorismate + Ammonia <=> Anthranilate + Pyruvate + H2O (R00985, EC 4.1.3.27). Catalysed by anthranilate synthase component I: trpE (LIV_1599); anthranilate synthase component II: trpG (LIV_1598). Alternatively: Chorismate + L-Glutamine <=> Anthranilate + Pyruvate + L-Glutamate (R00986, EC 4.1.3.27). Catalysed by anthranilate synthase component I: trpE; anthranilate synthase component II: trpG.
2. Anthranilate <=> N-(5-Phospho-D-ribosyl)anthranilate. N-(5-Phospho-D-ribosyl)anthranilate + Diphosphate <=> Anthranilate + 5-Phospho-alpha-D-ribose 1-diphosphate (R01073, EC 2.4.2.18). Catalysed by anthranilate phosphoribosyltransferase: trpD (LIV_1597).
3. N-(5-Phospho-D-ribosyl)anthranilate <=> 1-(2-Carboxyphenylamino)-1-deoxy-D-ribulose 5-phosphate (R03509, EC 5.3.1.24). Catalysed by phosphoribosylanthranilate isomerase: trpF (LIV_1595).
4. 1-(2-Carboxyphenylamino)-1-deoxy-D-ribulose 5-phosphate <=> Indoleglycerol phosphate. 1-(2-Carboxyphenylamino)-1-deoxy-D-ribulose 5-phosphate <=> Indoleglycerol phosphate + CO2 + H2O (R03508, EC 4.1.1.48). Catalysed by indole-3-glycerol phosphate synthase: trpC (LIV_1596).
5. Indoleglycerol phosphate <=> L-Tryptophan. L-Serine + Indoleglycerol phosphate <=> L-Tryptophan + D-Glyceraldehyde 3-phosphate + H2O (R02722, EC 4.2.1.20). Catalysed by tryptophan synthase alpha chain: trpA (LIV_1593); tryptophan synthase beta chain: trpB (LIV_1594).

Pyrimidine deoxyribonucleotide biosynthesis, UDP => dTTP (module M00938, complete in this genome)
1. UDP <=> dUDP. Reaction R02018 (LIV_2145, LIV_2144), as in step 7 of module M00053.
2. dUDP <=> dUTP. Reaction R02331 (ndk), as in step 8 of module M00053.
3. dUTP <=> dUMP. dUTP + H2O <=> dUMP + Diphosphate (R02100, EC 3.6.1.23). Catalysed by dUTP diphosphatase: LIV_1667.
4. dUMP <=> dTMP. dUMP + 5,10-Methylenetetrahydrofolate <=> Dihydrofolate + dTMP (R02101, EC 2.1.1.45). Catalysed by thymidylate synthase: LIV_1852.
5. dTMP <=> dTDP. ATP + dTMP <=> ADP + dTDP (R02094, EC 2.7.4.9). Catalysed by dTMP kinase: LIV_2616.
6. dTDP <=> dTTP. ATP + dTDP <=> ADP + dTTP (R02093, EC 2.7.4.6). Catalysed by nucleoside-diphosphate kinase: ndk.

Ornithine biosynthesis, glutamate => ornithine (module M00028, complete in this genome)
1. L-Glutamate <=> N-Acetyl-L-glutamate. Acetyl-CoA + L-Glutamate <=> CoA + N-Acetyl-L-glutamate (R00259, EC 2.3.1.1). Catalysed by glutamate N-acetyltransferase / amino-acid N-acetyltransferase: argJ (LIV_1547).
2. N-Acetyl-L-glutamate <=> N-Acetyl-L-glutamate 5-phosphate. ATP + N-Acetyl-L-glutamate <=> ADP + N-Acetyl-L-glutamate 5-phosphate (R02649, EC 2.7.2.8). Catalysed by acetylglutamate kinase: argB (LIV_1546).
3. N-Acetyl-L-glutamate 5-phosphate <=> N-Acetyl-L-glutamate 5-semialdehyde. N-Acetyl-L-glutamate 5-semialdehyde + Orthophosphate + NADP+ <=> N-Acetyl-L-glutamate 5-phosphate + NADPH + H+ (R03443, EC 1.2.1.38). Catalysed by N-acetyl-gamma-glutamyl-phosphate reductase: argC (LIV_1548).
4. N-Acetyl-L-glutamate 5-semialdehyde <=> N-Acetylornithine. N-Acetylornithine + 2-Oxoglutarate <=> N-Acetyl-L-glutamate 5-semialdehyde + L-Glutamate (R02283, EC 2.6.1.11). Catalysed by acetylornithine/N-succinyldiaminopimelate aminotransferase: argD (LIV_1545).
5. N-Acetylornithine <=> L-Ornithine. N-Acetylornithine + L-Glutamate <=> L-Ornithine + N-Acetyl-L-glutamate (R02282, EC 2.3.1.35). Catalysed by glutamate N-acetyltransferase / amino-acid N-acetyltransferase: argJ.

Guanine ribonucleotide biosynthesis, IMP => GDP,GTP (module M00050, complete in this genome)
1. IMP <=> Xanthosine 5'-phosphate. IMP + NAD+ + H2O <=> Xanthosine 5'-phosphate + NADH + H+ (R01130, EC 1.1.1.205). Catalysed by IMP dehydrogenase: LIV_0114, guaB (LIV_2710).
2. Xanthosine 5'-phosphate <=> GMP. ATP + Xanthosine 5'-phosphate + Ammonia <=> AMP + Diphosphate + GMP (R01230, EC 6.3.5.2). Catalysed by GMP synthase (glutamine-hydrolysing): guaA (LIV_1037). Alternatively: ATP + Xanthosine 5'-phosphate + L-Glutamine + H2O <=> AMP + Diphosphate + GMP + L-Glutamate (R01231, EC 6.3.5.2). Catalysed by GMP synthase (glutamine-hydrolysing): guaA.
3. GMP <=> GDP. ATP + GMP <=> ADP + GDP (R00332, EC 2.7.4.8). Catalysed by guanylate kinase: LIV_1803.
4. GDP <=> GTP. ATP + GDP <=> ADP + GTP (R00330, EC 2.7.4.6). Catalysed by nucleoside-diphosphate kinase: ndk.

Pyrimidine ribonucleotide biosynthesis, UMP => UDP/UTP,CDP/CTP (module M00052, complete in this genome)
1. UMP <=> UDP. ATP + UMP <=> ADP + UDP (R00158, EC 2.7.4.22). Catalysed by uridylate kinase: smbA (LIV_1264).
2. UDP <=> UTP. ATP + UDP <=> ADP + UTP (R00156, EC 2.7.4.6). Catalysed by nucleoside-diphosphate kinase: ndk.
3. UTP <=> CTP. ATP + UTP + Ammonia <=> ADP + Orthophosphate + CTP (R00571, EC 6.3.4.2). Catalysed by CTP synthase: pyrG (LIV_2472). Alternatively: ATP + UTP + L-Glutamine + H2O <=> ADP + Orthophosphate + CTP + L-Glutamate (R00573, EC 6.3.4.2). Catalysed by CTP synthase: pyrG.
4. CTP <=> CDP. ATP + CDP <=> ADP + CTP (R00570, EC 2.7.4.6). Catalysed by nucleoside-diphosphate kinase: ndk.

NAD biosynthesis, aspartate => quinolinate => NAD (module M00115, complete in this genome)
1. L-Aspartate <=> Iminoaspartate. L-Aspartate + Oxygen <=> Iminoaspartate + Hydrogen peroxide (R00481, EC 1.4.3.16). Catalysed by L-aspartate oxidase: nadB (LIV_2004).
2. Iminoaspartate <=> Quinolinate. Quinolinate + 2 H2O + Orthophosphate <=> Iminoaspartate + Glycerone phosphate (R04292, EC 2.5.1.72). Catalysed by quinolinate synthase: nadA (LIV_2006).
3. Quinolinate <=> Nicotinate D-ribonucleotide. Nicotinate D-ribonucleotide + Diphosphate + CO2 <=> Quinolinate + 5-Phospho-alpha-D-ribose 1-diphosphate (R03348, EC 2.4.2.19). Catalysed by nicotinate-nucleotide pyrophosphorylase (carboxylating): nadC (LIV_2005).
4. Nicotinate D-ribonucleotide <=> Deamino-NAD+. ATP + Nicotinate D-ribonucleotide <=> Diphosphate + Deamino-NAD+ (R03005, EC 2.7.7.18). Catalysed by nicotinate-nucleotide adenylyltransferase: LIV_1444.
5. Deamino-NAD+ <=> NAD+. ATP + Deamino-NAD+ + Ammonia <=> AMP + Diphosphate + NAD+ (R00189, EC 6.3.1.5). Catalysed by NAD+ synthase: LIV_1034.

Pantothenate biosynthesis, valine/L-aspartate => pantothenate (module M00119, complete in this genome)
1. L-Valine <=> 3-Methyl-2-oxobutanoic acid. Reaction R01214 (LIV_0925), as in step 5 of module M00019.
2. 3-Methyl-2-oxobutanoic acid <=> 2-Dehydropantoate. 5,10-Methylenetetrahydrofolate + 3-Methyl-2-oxobutanoic acid + H2O <=> Tetrahydrofolate + 2-Dehydropantoate (R01226, EC 2.1.2.11). Catalysed by 3-methyl-2-oxobutanoate hydroxymethyltransferase: panB (LIV_1882).
3. 2-Dehydropantoate <=> (R)-Pantoate. (R)-Pantoate + NADP+ <=> 2-Dehydropantoate + NADPH + H+ (R02472, EC 1.1.1.169). Catalysed by 2-dehydropantoate 2-reductase: LIV_2025.
4. New starting compound: L-Aspartate <=> beta-Alanine. L-Aspartate <=> beta-Alanine + CO2 (R00489, EC 4.1.1.11, 4.1.1.15). Catalysed by aspartate 1-decarboxylase: panD (LIV_1880); glutamate decarboxylase: LIV_2275, LIV_2340.
5. (R)-Pantoate + beta-Alanine <=> Pantothenate. ATP + (R)-Pantoate + beta-Alanine <=> AMP + Diphosphate + Pantothenate (R02473, EC 6.3.2.1). Catalysed by pantoate--beta-alanine ligase: panC (LIV_1881).

Coenzyme A biosynthesis, pantothenate => CoA (module M00120, complete in this genome)
1. Pantothenate <=> D-4'-Phosphopantothenate. ATP + Pantothenate <=> ADP + D-4'-Phosphopantothenate (R03018, EC 2.7.1.33). Catalysed by type I pantothenate kinase: LIV_0864; type III pantothenate kinase: LIV_0191.
2. D-4'-Phosphopantothenate <=> (R)-4'-Phosphopantothenoyl-L-cysteine. CTP + D-4'-Phosphopantothenate + L-Cysteine <=> CMP + Diphosphate + (R)-4'-Phosphopantothenoyl-L-cysteine (R04231, EC 6.3.2.5). Catalysed by phosphopantothenoylcysteine decarboxylase / phosphopantothenate---cysteine ligase: LIV_1801.
3. (R)-4'-Phosphopantothenoyl-L-cysteine <=> Pantetheine 4'-phosphate. (R)-4'-Phosphopantothenoyl-L-cysteine <=> Pantetheine 4'-phosphate + CO2 (R03269, EC 4.1.1.36). Catalysed by phosphopantothenoylcysteine decarboxylase / phosphopantothenate---cysteine ligase: LIV_1801.
4. Pantetheine 4'-phosphate <=> Dephospho-CoA. ATP + Pantetheine 4'-phosphate <=> Diphosphate + Dephospho-CoA (R03035, EC 2.7.7.3). Catalysed by pantetheine-phosphate adenylyltransferase: LIV_2031.
5. Dephospho-CoA <=> CoA. ATP + Dephospho-CoA <=> ADP + CoA (R00130, EC 2.7.1.24). Catalysed by dephospho-CoA kinase: LIV_1519.

Molybdenum cofactor biosynthesis, GTP => molybdenum cofactor (module M00880, complete in this genome)
1. GTP <=> (8S)-3',8-Cyclo-7,8-dihydroguanosine 5'-triphosphate. GTP + S-Adenosyl-L-methionine + Reduced acceptor <=> (8S)-3',8-Cyclo-7,8-dihydroguanosine 5'-triphosphate + 5'-Deoxyadenosine + L-Methionine + Acceptor (R09394, EC 4.1.99.22). Catalysed by GTP 3',8-cyclase: LIV_0992.
2. (8S)-3',8-Cyclo-7,8-dihydroguanosine 5'-triphosphate <=> Precursor Z. (8S)-3',8-Cyclo-7,8-dihydroguanosine 5'-triphosphate + H2O <=> Precursor Z + Diphosphate (R11372, EC 4.6.1.17). Catalysed by cyclic pyranopterin monophosphate synthase: LIV_0991.
3. Precursor Z <=> Molybdopterin. Precursor Z + 2 Thiocarboxy-[sulfur-carrier protein] <=> Molybdopterin + 2 Sulfur-carrier protein (R09395, EC 2.8.1.12). Catalysed by molybdopterin synthase catalytic subunit: LIV_0989.
4. Molybdopterin <=> Adenylated molybdopterin. ATP + Molybdopterin <=> Diphosphate + Adenylated molybdopterin (R09726, EC 2.7.7.75). Catalysed by molybdopterin adenylyltransferase: LIV_0993.
5. Adenylated molybdopterin <=> Molybdoenzyme molybdenum cofactor. Adenylated molybdopterin + Molybdate <=> Molybdoenzyme molybdenum cofactor + AMP + H2O (R09735, EC 2.10.1.1). Catalysed by molybdopterin molybdotransferase: LIV_0987.

Adenine ribonucleotide biosynthesis, IMP => ADP,ATP (module M00049, complete in this genome)
1. IMP <=> N6-(1,2-Dicarboxyethyl)-AMP. GTP + IMP + L-Aspartate <=> GDP + Orthophosphate + N6-(1,2-Dicarboxyethyl)-AMP (R01135, EC 6.3.4.4). Catalysed by adenylosuccinate synthase: purA (LIV_0053).
2. N6-(1,2-Dicarboxyethyl)-AMP <=> AMP. N6-(1,2-Dicarboxyethyl)-AMP <=> Fumarate + AMP (R01083, EC 4.3.2.2). Catalysed by adenylosuccinate lyase: purB.
3. AMP <=> ADP. ATP + AMP <=> 2 ADP (R00127, EC 2.7.4.3). Catalysed by adenylate kinase: adk (LIV_2522).
4. ADP <=> ATP. ATP + NDP <=> ADP + Nucleoside triphosphate (R00331, EC 2.7.4.6). Catalysed by nucleoside-diphosphate kinase: ndk.

C1-unit interconversion, prokaryotes (module M00140, complete in this genome)
1. Tetrahydrofolate <=> 5,10-Methylenetetrahydrofolate. 5,10-Methylenetetrahydrofolate + Glycine + H2O <=> Tetrahydrofolate + L-Serine (R00945, EC 2.1.2.1). Catalysed by glycine hydroxymethyltransferase: glyA (LIV_2449).
2. 5,10-Methylenetetrahydrofolate <=> 5,10-Methenyltetrahydrofolate. 5,10-Methylenetetrahydrofolate + NADP+ <=> 5,10-Methenyltetrahydrofolate + NADPH (R01220, EC 1.5.1.5). Catalysed by methylenetetrahydrofolate dehydrogenase (NADP+) / methenyltetrahydrofolate cyclohydrolase: folD (LIV_1311).
3. 5,10-Methenyltetrahydrofolate <=> 10-Formyltetrahydrofolate. 5,10-Methenyltetrahydrofolate + H2O <=> 10-Formyltetrahydrofolate + H+ (R01655, EC 3.5.4.9). Catalysed by methylenetetrahydrofolate dehydrogenase (NADP+) / methenyltetrahydrofolate cyclohydrolase: folD.
4. 10-Formyltetrahydrofolate <=> Tetrahydrofolate. Tetrahydrofolate + Formate + ATP <=> ADP + Orthophosphate + 10-Formyltetrahydrofolate (R00943, EC 6.3.4.3). Catalysed by formate--tetrahydrofolate ligase: LIV_1854.

Glycine cleavage system (module M00621, complete in this genome)
1. Glycine + Lipoylprotein <=> [Protein]-S8-aminomethyldihydrolipoyllysine + CO2 (R03425, EC 1.4.4.2). Catalysed by glycine cleavage system P protein (glycine dehydrogenase) subunit 1: LIV_1300; glycine cleavage system P protein (glycine dehydrogenase) subunit 2: LIV_1301.
2. [Protein]-S8-aminomethyldihydrolipoyllysine + Tetrahydrofolate <=> Dihydrolipoylprotein + 5,10-Methylenetetrahydrofolate + Ammonia (R04125, EC 2.1.2.10). Catalysed by glycine cleavage system T protein (aminomethyltransferase): LIV_1299.
3. Dihydrolipoylprotein <=> Lipoylprotein. Dihydrolipoylprotein + NAD+ <=> Lipoylprotein + NADH + H+ (R03815, EC 1.8.1.4). Catalysed by dihydrolipoyl dehydrogenase: PdhD (LIV_1000), LIV_1322.
4. From the substrate of step 2: Glycine + Tetrahydrofolate <=> Ammonia + 5,10-Methylenetetrahydrofolate. Glycine + Tetrahydrofolate + NAD+ <=> 5,10-Methylenetetrahydrofolate + Ammonia + CO2 + NADH + H+ (R01221, EC 1.4.1.27). Catalysed by glycine cleavage system P protein (glycine dehydrogenase) subunit 1: LIV_1300; glycine cleavage system P protein (glycine dehydrogenase) subunit 2: LIV_1301; dihydrolipoyl dehydrogenase: PdhD, LIV_1322; glycine cleavage system T protein (aminomethyltransferase): LIV_1299; glycine cleavage system H protein: LIV_2331.

Leucine biosynthesis, 2-oxoisovalerate => 2-oxoisocaproate (module M00432, complete in this genome)
1. 3-Methyl-2-oxobutanoic acid + Acetyl-CoA <=> alpha-Isopropylmalate. alpha-Isopropylmalate + CoA <=> Acetyl-CoA + 3-Methyl-2-oxobutanoic acid + H2O (R01213, EC 2.3.3.13). Catalysed by 2-isopropylmalate synthase: leuA (LIV_1968).
2. alpha-Isopropylmalate => (2R,3S)-3-Isopropylmalate. alpha-Isopropylmalate <=> 2-Isopropylmaleate + H2O (R03968, EC 4.2.1.33). Catalysed by 3-isopropylmalate/(R)-2-methylmalate dehydratase large subunit: leuC (LIV_1970); 3-isopropylmalate/(R)-2-methylmalate dehydratase small subunit: leuD (LIV_1971). Then: (2R,3S)-3-Isopropylmalate <=> 2-Isopropylmaleate + H2O (R04001, EC 4.2.1.33). Catalysed by 3-isopropylmalate/(R)-2-methylmalate dehydratase large subunit: leuC; 3-isopropylmalate/(R)-2-methylmalate dehydratase small subunit: leuD.
3. (2R,3S)-3-Isopropylmalate <=> 4-Methyl-2-oxopentanoate. (2R,3S)-3-Isopropylmalate + NAD+ <=> (2S)-2-Isopropyl-3-oxosuccinate + NADH + H+ (R04426, EC 1.1.1.85). Catalysed by 3-isopropylmalate dehydrogenase: leuB (LIV_1969). Then: 4-Methyl-2-oxopentanoate + CO2 <=> (2S)-2-Isopropyl-3-oxosuccinate (R01652). Non-enzymatic.

Fatty acid biosynthesis, initiation (module M00082, complete in this genome)
1. Acetyl-CoA <=> Malonyl-CoA. ATP + Acetyl-CoA + HCO3- <=> ADP + Orthophosphate + Malonyl-CoA (R00742, EC 6.4.1.2). Catalysed by acetyl-CoA carboxylase, biotin carboxylase subunit: LIV_1308; acetyl-CoA carboxylase carboxyl transferase subunit alpha: accA (LIV_1528); acetyl-CoA carboxylase carboxyl transferase subunit beta: accD (LIV_1529); acetyl-CoA carboxylase biotin carboxyl carrier protein: LIV_1307.
2. Malonyl-CoA <=> Malonyl-[acyl-carrier protein]. Malonyl-CoA + Acyl-carrier protein <=> CoA + Malonyl-[acyl-carrier protein] (R01626, EC 2.3.1.39). Catalysed by [acyl-carrier-protein] S-malonyltransferase: fabD (LIV_1784).
3. From the substrate of step 1: Acetyl-CoA <=> Acetyl-[acyl-carrier protein]. Reaction R01624. No gene is listed for this step.
4. Acetyl-[acyl-carrier protein] + Malonyl-[acyl-carrier protein] <=> Acetoacetyl-[acp]. Reaction R04355 (LIV_2188), as in step 1 of module M00083.
Alternative to steps 3-4: Acetyl-CoA + Malonyl-[acyl-carrier protein] <=> Acetoacetyl-[acp]. Acetyl-CoA + Malonyl-[acyl-carrier protein] <=> Acetoacetyl-[acp] + CoA + CO2 (R10707, EC 2.3.1.180). Catalysed by 3-oxoacyl-[acyl-carrier-protein] synthase III: LIV_2189.

Pyruvate oxidation, pyruvate => acetyl-CoA (module M00307, complete in this genome)
1. Pyruvate + Thiamin diphosphate => 2-(alpha-Hydroxyethyl)thiamine diphosphate. Pyruvate + Thiamin diphosphate <=> 2-(alpha-Hydroxyethyl)thiamine diphosphate + CO2 (R00014, EC 1.2.4.1, 2.2.1.6). Catalysed by pyruvate dehydrogenase E1 component subunit alpha: pdhA (LIV_0997); pyruvate dehydrogenase E1 component subunit beta: PdhB (LIV_0998); acetolactate synthase I/II/III large subunit: ilvB, alsS; acetolactate synthase I/III small subunit: ilvN.
2. 2-(alpha-Hydroxyethyl)thiamine diphosphate + Enzyme N6-(lipoyl)lysine <=> [Dihydrolipoyllysine-residue acetyltransferase] S-acetyldihydrolipoyllysine + Thiamin diphosphate (R03270, EC 1.2.4.1). Catalysed by pyruvate dehydrogenase E1 component subunit alpha: pdhA; pyruvate dehydrogenase E1 component subunit beta: PdhB.
3. [Dihydrolipoyllysine-residue acetyltransferase] S-acetyldihydrolipoyllysine => Acetyl-CoA + Enzyme N6-(dihydrolipoyl)lysine. Acetyl-CoA + Enzyme N6-(dihydrolipoyl)lysine <=> CoA + [Dihydrolipoyllysine-residue acetyltransferase] S-acetyldihydrolipoyllysine (R02569, EC 2.3.1.12). Catalysed by pyruvate dehydrogenase E2 component (dihydrolipoyllysine-residue acetyltransferase): pdhC (LIV_0999).
Alternative to steps 1-3: Pyruvate <=> Acetyl-CoA. Pyruvate + CoA + NAD+ <=> Acetyl-CoA + CO2 + NADH + H+ (R00209, EC 1.2.1.104). Catalysed by pyruvate dehydrogenase E1 component subunit alpha: pdhA; pyruvate dehydrogenase E1 component subunit beta: PdhB; dihydrolipoyl dehydrogenase: PdhD, LIV_1322; pyruvate dehydrogenase E2 component (dihydrolipoyllysine-residue acetyltransferase): pdhC. Alternatively: 2 Reduced ferredoxin + Acetyl-CoA + CO2 + 2 H+ <=> 2 Oxidized ferredoxin + Pyruvate + CoA (R01196, EC 1.2.7.1). Catalysed by pyruvate-ferredoxin/flavodoxin oxidoreductase: nifJ (LIV_0767). Alternatively: Pyruvate + CoA + Oxidized flavodoxin <=> Acetyl-CoA + CO2 + Reduced flavodoxin (R10866, EC 1.2.8.1). Catalysed by pyruvate-ferredoxin/flavodoxin oxidoreductase: nifJ.
4. Enzyme N6-(dihydrolipoyl)lysine <=> Enzyme N6-(lipoyl)lysine. Enzyme N6-(dihydrolipoyl)lysine + NAD+ <=> Enzyme N6-(lipoyl)lysine + NADH + H+ (R07618, EC 1.8.1.4). Catalysed by dihydrolipoyl dehydrogenase: PdhD, LIV_1322.

C10-C20 isoprenoid biosynthesis, bacteria (module M00364, complete in this genome)
1. Dimethylallyl diphosphate + Isopentenyl diphosphate <=> Geranyl diphosphate. Dimethylallyl diphosphate + Isopentenyl diphosphate <=> Diphosphate + Geranyl diphosphate (R01658, EC 2.5.1.1). Catalysed by geranylgeranyl diphosphate synthase, type II: LIV_1314.
2. Geranyl diphosphate + Isopentenyl diphosphate <=> trans,trans-Farnesyl diphosphate. Geranyl diphosphate + Isopentenyl diphosphate <=> Diphosphate + trans,trans-Farnesyl diphosphate (R02003, EC 2.5.1.10). Catalysed by geranylgeranyl diphosphate synthase, type II: LIV_1314.
3. trans,trans-Farnesyl diphosphate + Isopentenyl diphosphate <=> Geranylgeranyl diphosphate. trans,trans-Farnesyl diphosphate + Isopentenyl diphosphate <=> Diphosphate + Geranylgeranyl diphosphate (R02061, EC 2.5.1.29). Catalysed by geranylgeranyl diphosphate synthase, type II: LIV_1314.

Proline biosynthesis, glutamate => proline (module M00015, complete in this genome)
1. L-Glutamate <=> L-Glutamyl 5-phosphate. ATP + L-Glutamate <=> ADP + L-Glutamyl 5-phosphate (R00239, EC 2.7.2.11). Catalysed by glutamate 5-kinase: proB (LIV_1213).
2. L-Glutamyl 5-phosphate <=> L-Glutamate 5-semialdehyde. L-Glutamate 5-semialdehyde + Orthophosphate + NADP+ <=> L-Glutamyl 5-phosphate + NADPH + H+ (R03313, EC 1.2.1.41). Catalysed by glutamate-5-semialdehyde dehydrogenase: proA (LIV_1212).
3. L-Glutamate 5-semialdehyde <=> (S)-1-Pyrroline-5-carboxylate. L-Glutamate 5-semialdehyde <=> (S)-1-Pyrroline-5-carboxylate + H2O (R03314). Non-enzymatic.
4. (S)-1-Pyrroline-5-carboxylate <=> L-Proline. L-Proline + NADP+ <=> (S)-1-Pyrroline-5-carboxylate + NADPH + H+ (R01251, EC 1.5.1.2). Catalysed by pyrroline-5-carboxylate reductase: LIV_0329, LIV_1338.

UDP-Glc biosynthesis, Glc => UDP-Glc (module M00549, complete in this genome)
1. alpha-D-Glucose <=> alpha-D-Glucose 6-phosphate. Reaction R01786 (LIV_0439, LIV_1290), as in step 1 of module M00001.
2. alpha-D-Glucose 6-phosphate <=> D-Glucose 1-phosphate. D-Glucose 1-phosphate <=> alpha-D-Glucose 6-phosphate (R00959, EC 5.4.2.2). Catalysed by phosphoglucomutase: LIV_2382.
3. D-Glucose 1-phosphate <=> UDP-glucose. UTP + D-Glucose 1-phosphate <=> Diphosphate + UDP-glucose (R00289, EC 2.7.7.9). Catalysed by UTP--glucose-1-phosphate uridylyltransferase: LIV_1025.

Arginine biosynthesis, ornithine => arginine (module M00844, complete in this genome)
1. Carbamoyl phosphate + L-Ornithine <=> L-Citrulline. Carbamoyl phosphate + L-Ornithine <=> Orthophosphate + L-Citrulline (R01398, EC 2.1.3.3). Catalysed by ornithine carbamoyltransferase: argF (LIV_1544).
2. L-Citrulline + L-Aspartate <=> N-(L-Arginino)succinate. ATP + L-Citrulline + L-Aspartate <=> AMP + Diphosphate + N-(L-Arginino)succinate (R01954, EC 6.3.4.5). Catalysed by argininosuccinate synthase: argG (LIV_2077).
3. N-(L-Arginino)succinate <=> L-Arginine + Fumarate. N-(L-Arginino)succinate <=> Fumarate + L-Arginine (R01086, EC 4.3.2.1). Catalysed by argininosuccinate lyase: argH (LIV_2078).

Cysteine biosynthesis, serine => cysteine (module M00021, complete in this genome)
1. L-Serine <=> O-Acetyl-L-serine. L-Serine + Acetyl-CoA <=> O-Acetyl-L-serine + CoA (R00586, EC 2.3.1.30). Catalysed by serine O-acetyltransferase: cysE (LIV_0215).
2. O-Acetyl-L-serine + Hydrogen sulfide <=> L-Cysteine. O-Acetyl-L-serine + Hydrogen sulfide <=> L-Cysteine + Acetate (R00897, EC 2.5.1.47). Catalysed by cysteine synthase: cysK (LIV_0193).

Phosphate acetyltransferase-acetate kinase pathway, acetyl-CoA => acetate (module M00579, complete in this genome)
1. Acetyl-CoA <=> Acetyl phosphate. Acetyl-CoA + Orthophosphate <=> CoA + Acetyl phosphate (R00230, EC 2.3.1.8). Catalysed by phosphate acetyltransferase: pta (LIV_2093).
2. Acetyl phosphate <=> Acetate. ATP + Acetate <=> ADP + Acetyl phosphate (R00315, EC 2.7.2.1). Catalysed by acetate kinase: AckA2 (LIV_1100), ackA (LIV_1538).

Reductive pentose phosphate cycle (Calvin cycle) (module M00165, partly present)
1. CO2 + D-Ribulose 1,5-bisphosphate <=> 3-Phospho-D-glycerate. Reaction R00024. No gene is listed for this step.
2. 3-Phospho-D-glycerate <=> 3-Phospho-D-glyceroyl phosphate. Reaction R01512 (pgk), as in step 7 of module M00001.
3. 3-Phospho-D-glyceroyl phosphate <=> D-Glyceraldehyde 3-phosphate. Reaction R01061 (gap), as in step 6 of module M00001.
4. D-Glyceraldehyde 3-phosphate <=> Glycerone phosphate. Reaction R01015 (tpi), as in step 5 of module M00001.
5. D-Glyceraldehyde 3-phosphate + Glycerone phosphate <=> D-Fructose 1,6-bisphosphate. Reaction R01068 (LIV_0293, LIV_2125, LIV_2126), as in step 4 of module M00001.
6. D-Fructose 1,6-bisphosphate <=> D-Fructose 6-phosphate. D-Fructose 1,6-bisphosphate + H2O <=> D-Fructose 6-phosphate + Orthophosphate (R00762, EC 3.1.3.11). Catalysed by fructose-1,6-bisphosphatase III: fbp (LIV_0768).
7. D-Fructose 6-phosphate + D-Glyceraldehyde 3-phosphate <=> D-Erythrose 4-phosphate + D-Xylulose 5-phosphate. Reaction R01067 (LIV_0977, LIV_0978, tkt), as in step 8 of module M00004.
8. D-Erythrose 4-phosphate + Glycerone phosphate <=> Sedoheptulose 1,7-bisphosphate. Sedoheptulose 1,7-bisphosphate <=> Glycerone phosphate + D-Erythrose 4-phosphate (R01829, EC 4.1.2.13). Catalysed by fructose-bisphosphate aldolase, class II: LIV_0293, LIV_2125, LIV_2126.
9. From the product of step 7: D-Erythrose 4-phosphate + D-Fructose 6-phosphate <=> Sedoheptulose 7-phosphate + D-Glyceraldehyde 3-phosphate. Reaction R08575 (LIV_2696), as in step 7 of module M00004.
10. From the product of step 8: Sedoheptulose 1,7-bisphosphate <=> Sedoheptulose 7-phosphate. Reaction R01845. No gene is listed for this step.
11. Sedoheptulose 7-phosphate + D-Glyceraldehyde 3-phosphate <=> D-Ribose 5-phosphate + D-Xylulose 5-phosphate. Reaction R01641 (LIV_0977, LIV_0978, tkt), as in step 6 of module M00004.
12. D-Ribose 5-phosphate <=> D-Ribulose 5-phosphate. Reaction R01056 (LIV_0922, LIV_0403, LIV_0675, LIV_2582, LIV_2594), as in step 5 of module M00004.
13. From the product of step 11: D-Xylulose 5-phosphate <=> D-Ribulose 5-phosphate. Reaction R01529 (LIV_0404, LIV_0410, LIV_0674, LIV_1794, LIV_2579, LIV_2581), as in step 4 of module M00004.
14. D-Ribulose 5-phosphate <=> D-Ribulose 1,5-bisphosphate. Reaction R01523. No gene is listed for this step.

Heme biosynthesis, plants and bacteria, glutamate => heme (module M00121, partly present)
1. L-Glutamate <=> L-Glutamyl-tRNA(Glu). tRNA(Glu) + L-Glutamate + ATP <=> L-Glutamyl-tRNA(Glu) + Diphosphate + AMP (R05578, EC 6.1.1.24). Catalysed by nondiscriminating glutamyl-tRNA synthetase: gltX (LIV_0206).
2. L-Glutamyl-tRNA(Glu) <=> (S)-4-Amino-5-oxopentanoate. Reaction R04109 (hemA), as in step 1 of module M00926.
3. (S)-4-Amino-5-oxopentanoate <=> 5-Aminolevulinate. Reaction R02272 (hemL, gsaB), as in step 2 of module M00926.
4. 5-Aminolevulinate <=> Porphobilinogen. Reaction R00036 (hemB), as in step 3 of module M00926.
5. Porphobilinogen <=> Hydroxymethylbilane. Reaction R00084 (hemC), as in step 4 of module M00926.
6. Hydroxymethylbilane <=> Uroporphyrinogen III. Reaction R03165 (LIV_1511, LIV_1132), as in step 5 of module M00926.
7. Uroporphyrinogen III <=> Coproporphyrinogen III. Reaction R03197 (hemE), as in step 6 of module M00926.
8. Coproporphyrinogen III <=> Protoporphyrinogen IX. Coproporphyrinogen III + 2 S-Adenosyl-L-methionine <=> Protoporphyrinogen IX + 2 CO2 + 2 L-Methionine + 2 5'-Deoxyadenosine (R06895, EC 1.3.98.3). Catalysed by oxygen-independent coproporphyrinogen III oxidase: hemN (LIV_1433).
9. Protoporphyrinogen IX <=> Protoporphyrin. Protoporphyrinogen IX + 3 Oxygen <=> Protoporphyrin + 3 Hydrogen peroxide (R03222, EC 1.3.3.4). Catalysed by protoporphyrinogen/coproporphyrinogen III oxidase: LIV_0826.
10. Protoporphyrin <=> Heme. Protoporphyrin + Fe2+ <=> Heme + 2 H+ (R00310, EC 4.98.1.1). Catalysed by protoporphyrin/coproporphyrin ferrochelatase: hemH.

Lysine biosynthesis, succinyl-DAP pathway, aspartate => lysine (module M00016, partly present)
1. L-Aspartate <=> 4-Phospho-L-aspartate. Reaction R00480 (LIV_1172, LIV_1395), as in step 1 of module M00525.
2. 4-Phospho-L-aspartate <=> L-Aspartate 4-semialdehyde. Reaction R02291 (LIV_1396), as in step 2 of module M00525.
3. L-Aspartate 4-semialdehyde <=> (2S,4S)-4-Hydroxy-2,3,4,5-tetrahydrodipicolinate. Reaction R10147 (LIV_1394), as in step 3 of module M00525.
